One subsystem of BF_LR_Cellulose (itsamit/BovineGut), a genome-scale metabolic model of an organism or community that the file does not name: 40 reactions and 43 genes.
The model file names no subsystems; reactions are grouped by the subsystem or pathway that their identifiers have in BiGG, VMH, KEGG or MetaCyc, so a group may be only a fragment of its pathway.

reaction | equation | compartment | EC | gene rule | PMID
ATP:L-aspartate 4-phosphotransferase | ATP + L-Aspartate ⇌ 4-Phospho-L-aspartate + ADP | c0bf | 2.7.2.4 | fig|6666666.1032887.peg.3869 | -
L-Aspartate-4-semialdehyde:NADP+ oxidoreductase (phosphorylating) | NADPH + H+ + 4-Phospho-L-aspartate → NADP + Phosphate + L-Aspartate4-semialdehyde | c0bf | 1.2.1.11 | fig|6666666.1032887.peg.18 or fig|6666666.1032887.peg.18 | -
L-Homoserine:NAD+ oxidoreductase | L-Homoserine + NAD ⇌ L-Aspartate4-semialdehyde + NADH + H+ | c0bf | 1.1.1.3 | fig|6666666.1032887.peg.3868 or fig|6666666.1032887.peg.3868 | -
L-Homoserine:NADP+ oxidoreductase | NADP + L-Homoserine ⇌ NADPH + H+ + L-Aspartate4-semialdehyde | c0bf | 1.1.1.3 | fig|6666666.1032887.peg.3868 or fig|6666666.1032887.peg.3868 | -
ATP:(R)-glycerate 3-phosphotransferase | Glycerate + ATP ⇌ 3-Phosphoglycerate + ADP + H+ | c0bf | 2.7.1.31 | fig|6666666.1032887.peg.1300 or fig|6666666.1032887.peg.1490 | -
3-Phospho-D-glycerate:NAD+ 2-oxidoreductase | NAD + 3-Phosphoglycerate ⇌ 3-Phosphonooxypyruvate + NADH + H+ | c0bf | 1.1.1.95 | fig|6666666.1032887.peg.3593 or fig|6666666.1032887.peg.1304 or fig|6666666.1032887.peg.2760 or fig|6666666.1032887.peg.413 | -
3-Phosphoserine:2-oxoglutarate aminotransferase | 2-Oxoglutarate + phosphoserine ⇌ L-Glutamate + 3-Phosphonooxypyruvate | c0bf | 2.6.1.52 | fig|6666666.1032887.peg.412 | -
ATP:L-homoserine O-phosphotransferase | ATP + L-Homoserine ⇌ O-Phospho-L-homoserine + ADP + H+ | c0bf | 2.7.1.39 | fig|6666666.1032887.peg.3688 | -
O phospho L homoserine phosphate lyase adding waterL threonine forming | H2O + O-Phospho-L-homoserine → Phosphate + L-Threonine | c0bf | 4.2.3.1, 4.2.99.2 | fig|6666666.1032887.peg.3761 | -
L threonine ammonia lyase 2 oxobutanoate forming | L-Threonine → 2-Oxobutyrate + NH3 | c0bf | 4.3.1.19 | fig|6666666.1032887.peg.547 | -
L threonine acetaldehyde lyase glycine forming | L-Threonine ⇌ Glycine + Acetaldehyde | c0bf | 4.1.2.5 | fig|6666666.1032887.peg.569 | -
5,10-Methylenetetrahydrofolate:glycine hydroxymethyltransferase | H2O + Glycine + 5-10-Methylenetetrahydrofolate ⇌ Tetrahydrofolate + L-Serine | c0bf | 2.1.2.1 | fig|6666666.1032887.peg.2497 | -
L-serine ammonia-lyase | L-Serine → NH3 + Pyruvate | c0bf | 4.2.1.13, 4.3.1.17, 4.3.1.19 | (fig|6666666.1032887.peg.734) and (fig|6666666.1032887.peg.735) | -
L serine hydro lyase adding hydrogen sulfide L cysteine forming | L-Serine + H+ + H2S ⇌ H2O + L-Cysteine | c0bf | 4.2.1.22 | fig|6666666.1032887.peg.730 | -
L serine hydro lyase adding 1 C indol 3 ylglycerol 3 phosphate L tryptophan and glyceraldehyde 3 phosphate forming | L-Serine + Indoleglycerol phosphate → H2O + L-Tryptophan + Glyceraldehyde3-phosphate | c0bf | 4.2.1.20 | (fig|6666666.1032887.peg.3302) and (fig|6666666.1032887.peg.3301) | -
L-serine hydro-lyase (adding homocysteine; L-cystathionine-forming) | L-Serine + Homocysteine ⇌ H2O + (2R)-2-azaniumyl-4-{[(2R)-2-azaniumyl-2-carboxylatoethyl]sulfanyl}butanoate | c0bf | 4.2.1.22 | - | -
S aminomethyldihydrolipoylprotein 6S tetrahydrofolate aminomethyltransferase ammonia forming | S-Aminomethyldihydrolipoylprotein + Tetrahydrofolate → Dihydrolipolprotein + NH3 + 5-10-Methylenetetrahydrofolate | c0bf | 2.1.2.10 | fig|6666666.1032887.peg.3157 | -
Succinyl-CoA:glycine C-succinyl-transferase(decarboxylating) | Glycine + Succinyl-CoA + H+ → 5-Aminolevulinate + CO2 + CoA | c0bf | 2.3.1.37 | - | -
O phospho L serine phosphohydrolase | phosphoserine + H2O → Phosphate + L-Serine | c0bf | 3.1.3.3 | fig|6666666.1032887.peg.3688 | -
rxn12191 | NADP + Choline ⇌ Betaine aldehyde + NADPH + H+ | c0bf | 1.1.1.-, 1.1.1.1 | fig|6666666.1032887.peg.578 or fig|6666666.1032887.peg.3597 | -
choline dehydrogenase | NAD + Choline ⇌ NADH + H+ + Betaine aldehyde | c0bf | 1.1.1.1 | fig|6666666.1032887.peg.578 or fig|6666666.1032887.peg.3597 | -
L cystathionine cysteine lyase deaminating 2 oxobutanoate forming | H2O + Cystathionine → NH3 + L-Cysteine + 2-Oxobutyrate | c0bf | 4.4.1.1 | fig|6666666.1032887.peg.729 | -
ATP:L-aspartate 4-phosphotransferase | ATP + L-Aspartate ⇌ 4-Phospho-L-aspartate + ADP | c0lr | 2.7.2.4 | fig|6666666.1104740.peg.37 or fig|6666666.1104740.peg.297 | -
L-Aspartate-4-semialdehyde:NADP+ oxidoreductase (phosphorylating) | NADPH + H+ + 4-Phospho-L-aspartate → NADP + Phosphate + L-Aspartate4-semialdehyde | c0lr | 1.2.1.11 | fig|6666666.1104740.peg.1033 or fig|6666666.1104740.peg.1033 | -
L-Homoserine:NAD+ oxidoreductase | L-Homoserine + NAD ⇌ L-Aspartate4-semialdehyde + NADH + H+ | c0lr | 1.1.1.3 | fig|6666666.1104740.peg.1367 or fig|6666666.1104740.peg.1367 | -
L-Homoserine:NADP+ oxidoreductase | NADP + L-Homoserine ⇌ NADPH + H+ + L-Aspartate4-semialdehyde | c0lr | 1.1.1.3 | fig|6666666.1104740.peg.1367 or fig|6666666.1104740.peg.1367 | -
ATP:(R)-glycerate 3-phosphotransferase | Glycerate + ATP ⇌ 3-Phosphoglycerate + ADP + H+ | c0lr | 2.7.1.31 | fig|6666666.1104740.peg.1442 or fig|6666666.1104740.peg.718 or fig|6666666.1104740.peg.2130 or fig|6666666.1104740.peg.552 | -
3-Phospho-D-glycerate:NAD+ 2-oxidoreductase | NAD + 3-Phosphoglycerate ⇌ 3-Phosphonooxypyruvate + NADH + H+ | c0lr | 1.1.1.95 | fig|6666666.1104740.peg.1794 or fig|6666666.1104740.peg.153 | -
3-Phosphoserine:2-oxoglutarate aminotransferase | phosphoserine + 2-Oxoglutarate ⇌ L-Glutamate + 3-Phosphonooxypyruvate | c0lr | 2.6.1.52 | fig|6666666.1104740.peg.154 | -
ATP:L-homoserine O-phosphotransferase | ATP + L-Homoserine ⇌ O-Phospho-L-homoserine + ADP + H+ | c0lr | 2.7.1.39 | fig|6666666.1104740.peg.1368 | -
O phospho L homoserine phosphate lyase adding waterL threonine forming | H2O + O-Phospho-L-homoserine → Phosphate + L-Threonine | c0lr | 4.2.3.1, 4.2.99.2 | fig|6666666.1104740.peg.1366 | -
L-threonine acetaldehyde-lyase (glycine-forming) | L-Threonine ⇌ Glycine + Acetaldehyde | c0lr | 4.1.2.5 | - | -
Succinyl-CoA:glycine C-succinyl-transferase(decarboxylating) | Glycine + H+ + Succinyl-CoA → CoA + CO2 + 5-Aminolevulinate | c0lr | 2.3.1.37 | - | -
5,10-Methylenetetrahydrofolate:glycine hydroxymethyltransferase | H2O + Glycine + 5-10-Methylenetetrahydrofolate ⇌ L-Serine + Tetrahydrofolate | c0lr | 2.1.2.1 | - | -
L-serine ammonia-lyase | L-Serine → NH3 + Pyruvate | c0lr | 4.2.1.13, 4.3.1.17, 4.3.1.19 | (fig|6666666.1104740.peg.2065) and (fig|6666666.1104740.peg.2066) | -
L-serine hydro-lyase [adding 1-C-(indol-3-yl)glycerol 3-phosphate; L-tryptophan and glyceraldehyde-3-phosphate-forming] | L-Serine + Indoleglycerol phosphate ⇌ H2O + L-Tryptophan + Glyceraldehyde3-phosphate | c0lr | 4.2.1.20 | - | -
S aminomethyldihydrolipoylprotein 6S tetrahydrofolate aminomethyltransferase ammonia forming | S-Aminomethyldihydrolipoylprotein + Tetrahydrofolate → Dihydrolipolprotein + NH3 + 5-10-Methylenetetrahydrofolate | c0lr | 2.1.2.10 | fig|6666666.1104740.peg.1015 | -
rxn12191 | NADP + Choline ⇌ Betaine aldehyde + NADPH + H+ | c0lr | 1.1.1.-, 1.1.1.1 | fig|6666666.1104740.peg.1872 or fig|6666666.1104740.peg.721 or fig|6666666.1104740.peg.1532 | -
choline dehydrogenase | NAD + Choline ⇌ NADH + H+ + Betaine aldehyde | c0lr | 1.1.1.1 | fig|6666666.1104740.peg.1532 or fig|6666666.1104740.peg.1872 or fig|6666666.1104740.peg.721 | -
L-cystathionine cysteine-lyase (deaminating; 2-oxobutanoate-forming) | Cystathionine + H2O ⇌ NH3 + L-Cysteine + 2-Oxobutyrate | c0lr | 4.4.1.1 | - | -

Subsystem: Glycine, serine and threonine metabolism